A KEGG organism pathway
Organism: Bradyrhizobium genosp. L (Prokaryotes > Bacteria > Alphaproteobacteria > Bradyrhizobium) (part 1 of 9)
The steps and any description are KEGG's general ones. This genome's genes are matched to them by orthology.

## Reaction sequence 1
1. Acetyl-[acyl-carrier protein] + Malonyl-[acyl-carrier protein] <=> Acetoacetyl-[acp]. Acetyl-[acyl-carrier protein] + Malonyl-[acyl-carrier protein] <=> Acetoacetyl-[acp] + CO2 + Acyl-carrier protein (R04355, EC 2.3.1.179, 2.3.1.41). Catalysed by 3-oxoacyl-[acyl-carrier-protein] synthase I: fabB (IC762_00255); 3-oxoacyl-[acyl-carrier-protein] synthase II: IC762_14800, IC762_14805, fabF (IC762_15935).
2. Acetoacetyl-[acp] <=> (3R)-3-Hydroxybutanoyl-[acyl-carrier protein]. (3R)-3-Hydroxybutanoyl-[acyl-carrier protein] + NADP+ <=> Acetoacetyl-[acp] + NADPH + H+ (R04533, EC 1.1.1.100). Catalysed by 3-oxoacyl-[acyl-carrier protein] reductase: IC762_05080, IC762_09955, IC762_10080, IC762_14155, IC762_14635, fabG (IC762_15925), IC762_22690, IC762_30570, IC762_31385, IC762_31865, IC762_31870.
3. (3R)-3-Hydroxybutanoyl-[acyl-carrier protein] <=> But-2-enoyl-[acyl-carrier protein]. (3R)-3-Hydroxybutanoyl-[acyl-carrier protein] <=> But-2-enoyl-[acyl-carrier protein] + H2O (R04428, EC 4.2.1.59). Catalysed by 3-hydroxyacyl-[acyl-carrier protein] dehydratase / trans-2-decenoyl-[acyl-carrier protein] isomerase: fabA (IC762_00260), fabA (IC762_22890); 3-hydroxyacyl-[acyl-carrier-protein] dehydratase: IC762_14810, fabZ (IC762_19760).
4. But-2-enoyl-[acyl-carrier protein] <=> Butyryl-[acp]. Butyryl-[acp] + NAD+ <=> But-2-enoyl-[acyl-carrier protein] + NADH + H+ (R04429, EC 1.3.1.9). Catalysed by enoyl-[acyl-carrier protein] reductase / trans-2-enoyl-CoA reductase (NAD+): IC762_00250.
5. Butyryl-[acp] + Malonyl-[acyl-carrier protein] <=> 3-Oxohexanoyl-[acp]. Butyryl-[acp] + Malonyl-[acyl-carrier protein] <=> 3-Oxohexanoyl-[acp] + CO2 + Acyl-carrier protein (R04952, EC 2.3.1.179, 2.3.1.41). Catalysed by 3-oxoacyl-[acyl-carrier-protein] synthase I: fabB; 3-oxoacyl-[acyl-carrier-protein] synthase II: IC762_14800, IC762_14805, fabF.
6. 3-Oxohexanoyl-[acp] <=> (3R)-3-Hydroxyhexanoyl-[acyl-carrier protein]. (3R)-3-Hydroxyhexanoyl-[acyl-carrier protein] + NADP+ <=> 3-Oxohexanoyl-[acp] + NADPH + H+ (R04953, EC 1.1.1.100). Catalysed by 3-oxoacyl-[acyl-carrier protein] reductase: IC762_05080, IC762_09955, IC762_10080, IC762_14155, IC762_14635, fabG, IC762_22690, IC762_30570, IC762_31385, IC762_31865, IC762_31870.
7. (3R)-3-Hydroxyhexanoyl-[acyl-carrier protein] <=> trans-Hex-2-enoyl-[acp]. (3R)-3-Hydroxyhexanoyl-[acyl-carrier protein] <=> trans-Hex-2-enoyl-[acp] + H2O (R04954, EC 4.2.1.59). Catalysed by 3-hydroxyacyl-[acyl-carrier protein] dehydratase / trans-2-decenoyl-[acyl-carrier protein] isomerase: fabA; 3-hydroxyacyl-[acyl-carrier-protein] dehydratase: IC762_14810, fabZ.
8. trans-Hex-2-enoyl-[acp] <=> Hexanoyl-[acp]. Hexanoyl-[acp] + NAD+ <=> trans-Hex-2-enoyl-[acp] + NADH + H+ (R04955, EC 1.3.1.9). Catalysed by enoyl-[acyl-carrier protein] reductase / trans-2-enoyl-CoA reductase (NAD+): IC762_00250.
9. Hexanoyl-[acp] + Malonyl-[acyl-carrier protein] <=> 3-Oxooctanoyl-[acp]. Hexanoyl-[acp] + Malonyl-[acyl-carrier protein] <=> 3-Oxooctanoyl-[acp] + CO2 + Acyl-carrier protein (R04957, EC 2.3.1.179, 2.3.1.41). Catalysed by 3-oxoacyl-[acyl-carrier-protein] synthase I: fabB; 3-oxoacyl-[acyl-carrier-protein] synthase II: IC762_14800, IC762_14805, fabF.
10. 3-Oxooctanoyl-[acp] <=> (3R)-3-Hydroxyoctanoyl-[acyl-carrier protein]. (3R)-3-Hydroxyoctanoyl-[acyl-carrier protein] + NADP+ <=> 3-Oxooctanoyl-[acp] + NADPH + H+ (R04536, EC 1.1.1.100). Catalysed by 3-oxoacyl-[acyl-carrier protein] reductase: IC762_05080, IC762_09955, IC762_10080, IC762_14155, IC762_14635, fabG, IC762_22690, IC762_30570, IC762_31385, IC762_31865, IC762_31870.
11. (3R)-3-Hydroxyoctanoyl-[acyl-carrier protein] <=> trans-Oct-2-enoyl-[acp]. (3R)-3-Hydroxyoctanoyl-[acyl-carrier protein] <=> trans-Oct-2-enoyl-[acp] + H2O (R04537, EC 4.2.1.59). Catalysed by 3-hydroxyacyl-[acyl-carrier protein] dehydratase / trans-2-decenoyl-[acyl-carrier protein] isomerase: fabA; 3-hydroxyacyl-[acyl-carrier-protein] dehydratase: IC762_14810, fabZ.
12. trans-Oct-2-enoyl-[acp] <=> Octanoyl-[acp]. Octanoyl-[acp] + NAD+ <=> trans-Oct-2-enoyl-[acp] + NADH + H+ (R04958, EC 1.3.1.9). Catalysed by enoyl-[acyl-carrier protein] reductase / trans-2-enoyl-CoA reductase (NAD+): IC762_00250.
13. Octanoyl-[acp] + Malonyl-[acyl-carrier protein] <=> 3-Oxodecanoyl-[acp]. Octanoyl-[acp] + Malonyl-[acyl-carrier protein] <=> 3-Oxodecanoyl-[acp] + CO2 + Acyl-carrier protein (R04960, EC 2.3.1.179, 2.3.1.41). Catalysed by 3-oxoacyl-[acyl-carrier-protein] synthase I: fabB; 3-oxoacyl-[acyl-carrier-protein] synthase II: IC762_14800, IC762_14805, fabF.
14. 3-Oxodecanoyl-[acp] <=> (3R)-3-Hydroxydecanoyl-[acyl-carrier protein]. (3R)-3-Hydroxydecanoyl-[acyl-carrier protein] + NADP+ <=> 3-Oxodecanoyl-[acp] + NADPH (R04534, EC 1.1.1.100). Catalysed by 3-oxoacyl-[acyl-carrier protein] reductase: IC762_05080, IC762_09955, IC762_10080, IC762_14155, IC762_14635, fabG, IC762_22690, IC762_30570, IC762_31385, IC762_31865, IC762_31870.
15. (3R)-3-Hydroxydecanoyl-[acyl-carrier protein] <=> trans-Dec-2-enoyl-[acp]. (3R)-3-Hydroxydecanoyl-[acyl-carrier protein] <=> trans-Dec-2-enoyl-[acp] + H2O (R04535, EC 4.2.1.59). Catalysed by 3-hydroxyacyl-[acyl-carrier protein] dehydratase / trans-2-decenoyl-[acyl-carrier protein] isomerase: fabA; 3-hydroxyacyl-[acyl-carrier-protein] dehydratase: IC762_14810, fabZ.
16. trans-Dec-2-enoyl-[acp] <=> Decanoyl-[acp]. Decanoyl-[acp] + NAD+ <=> trans-Dec-2-enoyl-[acp] + NADH + H+ (R04961, EC 1.3.1.9). Catalysed by enoyl-[acyl-carrier protein] reductase / trans-2-enoyl-CoA reductase (NAD+): IC762_00250.
17. Decanoyl-[acp] + Malonyl-[acyl-carrier protein] <=> 3-Oxododecanoyl-[acp]. Decanoyl-[acp] + Malonyl-[acyl-carrier protein] <=> 3-Oxododecanoyl-[acp] + CO2 + Acyl-carrier protein (R04963, EC 2.3.1.179, 2.3.1.41). Catalysed by 3-oxoacyl-[acyl-carrier-protein] synthase I: fabB; 3-oxoacyl-[acyl-carrier-protein] synthase II: IC762_14800, IC762_14805, fabF.
18. 3-Oxododecanoyl-[acp] <=> (3R)-3-Hydroxydodecanoyl-[acyl-carrier protein]. (3R)-3-Hydroxydodecanoyl-[acyl-carrier protein] + NADP+ <=> 3-Oxododecanoyl-[acp] + NADPH + H+ (R04964, EC 1.1.1.100). Catalysed by 3-oxoacyl-[acyl-carrier protein] reductase: IC762_05080, IC762_09955, IC762_10080, IC762_14155, IC762_14635, fabG, IC762_22690, IC762_30570, IC762_31385, IC762_31865, IC762_31870.
19. (3R)-3-Hydroxydodecanoyl-[acyl-carrier protein] <=> trans-Dodec-2-enoyl-[acp]. (3R)-3-Hydroxydodecanoyl-[acyl-carrier protein] <=> trans-Dodec-2-enoyl-[acp] + H2O (R04965, EC 4.2.1.59). Catalysed by 3-hydroxyacyl-[acyl-carrier protein] dehydratase / trans-2-decenoyl-[acyl-carrier protein] isomerase: fabA; 3-hydroxyacyl-[acyl-carrier-protein] dehydratase: IC762_14810, fabZ.
20. trans-Dodec-2-enoyl-[acp] <=> Dodecanoyl-[acyl-carrier protein]. Dodecanoyl-[acyl-carrier protein] + NAD+ <=> trans-Dodec-2-enoyl-[acp] + NADH + H+ (R04724, EC 1.3.1.9). Catalysed by enoyl-[acyl-carrier protein] reductase / trans-2-enoyl-CoA reductase (NAD+): IC762_00250.
21. Dodecanoyl-[acyl-carrier protein] + Malonyl-[acyl-carrier protein] <=> 3-Oxotetradecanoyl-[acp]. Dodecanoyl-[acyl-carrier protein] + Malonyl-[acyl-carrier protein] <=> 3-Oxotetradecanoyl-[acp] + CO2 + Acyl-carrier protein (R04726, EC 2.3.1.179, 2.3.1.41). Catalysed by 3-oxoacyl-[acyl-carrier-protein] synthase I: fabB; 3-oxoacyl-[acyl-carrier-protein] synthase II: IC762_14800, IC762_14805, fabF.
22. 3-Oxotetradecanoyl-[acp] <=> (3R)-3-Hydroxytetradecanoyl-[acyl-carrier protein]. (3R)-3-Hydroxytetradecanoyl-[acyl-carrier protein] + NADP+ <=> 3-Oxotetradecanoyl-[acp] + NADPH + H+ (R04566, EC 1.1.1.100). Catalysed by 3-oxoacyl-[acyl-carrier protein] reductase: IC762_05080, IC762_09955, IC762_10080, IC762_14155, IC762_14635, fabG, IC762_22690, IC762_30570, IC762_31385, IC762_31865, IC762_31870.
23. (3R)-3-Hydroxytetradecanoyl-[acyl-carrier protein] <=> trans-Tetradec-2-enoyl-[acp]. (3R)-3-Hydroxytetradecanoyl-[acyl-carrier protein] <=> trans-Tetradec-2-enoyl-[acp] + H2O (R04568, EC 4.2.1.59). Catalysed by 3-hydroxyacyl-[acyl-carrier protein] dehydratase / trans-2-decenoyl-[acyl-carrier protein] isomerase: fabA; 3-hydroxyacyl-[acyl-carrier-protein] dehydratase: IC762_14810, fabZ.
24. trans-Tetradec-2-enoyl-[acp] <=> Tetradecanoyl-[acp]. Tetradecanoyl-[acp] + NAD+ <=> trans-Tetradec-2-enoyl-[acp] + NADH + H+ (R04966, EC 1.3.1.9). Catalysed by enoyl-[acyl-carrier protein] reductase / trans-2-enoyl-CoA reductase (NAD+): IC762_00250.
25. Tetradecanoyl-[acp] + Malonyl-[acyl-carrier protein] <=> 3-Oxohexadecanoyl-[acp]. Tetradecanoyl-[acp] + Malonyl-[acyl-carrier protein] <=> 3-Oxohexadecanoyl-[acp] + CO2 + Acyl-carrier protein (R04968, EC 2.3.1.179, 2.3.1.41). Catalysed by 3-oxoacyl-[acyl-carrier-protein] synthase I: fabB; 3-oxoacyl-[acyl-carrier-protein] synthase II: IC762_14800, IC762_14805, fabF.
26. 3-Oxohexadecanoyl-[acp] <=> (3R)-3-Hydroxypalmitoyl-[acyl-carrier protein]. (3R)-3-Hydroxypalmitoyl-[acyl-carrier protein] + NADP+ <=> 3-Oxohexadecanoyl-[acp] + NADPH + H+ (R04543, EC 1.1.1.100). Catalysed by 3-oxoacyl-[acyl-carrier protein] reductase: IC762_05080, IC762_09955, IC762_10080, IC762_14155, IC762_14635, fabG, IC762_22690, IC762_30570, IC762_31385, IC762_31865, IC762_31870.
27. (3R)-3-Hydroxypalmitoyl-[acyl-carrier protein] <=> trans-Hexadec-2-enoyl-[acp]. (3R)-3-Hydroxypalmitoyl-[acyl-carrier protein] <=> trans-Hexadec-2-enoyl-[acp] + H2O (R04544, EC 4.2.1.59). Catalysed by 3-hydroxyacyl-[acyl-carrier protein] dehydratase / trans-2-decenoyl-[acyl-carrier protein] isomerase: fabA; 3-hydroxyacyl-[acyl-carrier-protein] dehydratase: IC762_14810, fabZ.
28. trans-Hexadec-2-enoyl-[acp] <=> Hexadecanoyl-[acp]. Hexadecanoyl-[acp] + NAD+ <=> trans-Hexadec-2-enoyl-[acp] + NADH + H+ (R04969, EC 1.3.1.9). Catalysed by enoyl-[acyl-carrier protein] reductase / trans-2-enoyl-CoA reductase (NAD+): IC762_00250.

## Reaction sequence 2 (genes listed for only part of it)
1. Palmitoyl-CoA <=> trans-Hexadec-2-enoyl-CoA. Palmitoyl-CoA + FAD <=> trans-Hexadec-2-enoyl-CoA + FADH2 (R01279, EC 1.3.8.7, 1.3.8.8, 1.3.99.-). Catalysed by acyl-CoA dehydrogenase: IC762_03525, IC762_06580, IC762_11415, IC762_11450, IC762_14255, IC762_14640, IC762_15145, IC762_16340, IC762_18395, IC762_22165, IC762_28230, IC762_28415, IC762_34765; long-chain-acyl-CoA dehydrogenase: IC762_14275; acyl-CoA dehydrogenase: IC762_08365.
2. trans-Hexadec-2-enoyl-CoA <=> (S)-3-Hydroxyhexadecanoyl-CoA. (S)-3-Hydroxyhexadecanoyl-CoA <=> trans-Hexadec-2-enoyl-CoA + H2O (R04738, EC 4.2.1.17). Catalysed by enoyl-CoA hydratase: IC762_11890; 3-hydroxyacyl-CoA dehydrogenase / enoyl-CoA hydratase / 3-hydroxybutyryl-CoA epimerase: IC762_08375, IC762_14280, IC762_33535.
3. (S)-3-Hydroxyhexadecanoyl-CoA <=> 3-Oxopalmitoyl-CoA. (S)-3-Hydroxyhexadecanoyl-CoA + NAD+ <=> 3-Oxopalmitoyl-CoA + NADH + H+ (R04737, EC 1.1.1.35). Catalysed by 3-hydroxyacyl-CoA dehydrogenase / enoyl-CoA hydratase / 3-hydroxybutyryl-CoA epimerase: IC762_08375, IC762_14280, IC762_33535; 3-hydroxyacyl-CoA dehydrogenase: IC762_33880.
4. 3-Oxopalmitoyl-CoA <=> Tetradecanoyl-CoA + Acetyl-CoA. Reaction R03991. No gene is listed for this step.
5. Tetradecanoyl-CoA <=> trans-Tetradec-2-enoyl-CoA. Tetradecanoyl-CoA + FAD <=> trans-Tetradec-2-enoyl-CoA + FADH2 (R03990, EC 1.3.8.7, 1.3.8.8, 1.3.99.-). Catalysed by acyl-CoA dehydrogenase: IC762_03525, IC762_06580, IC762_11415, IC762_11450, IC762_14255, IC762_14640, IC762_15145, IC762_16340, IC762_18395, IC762_22165, IC762_28230, IC762_28415, IC762_34765; long-chain-acyl-CoA dehydrogenase: IC762_14275; acyl-CoA dehydrogenase: IC762_08365.
6. trans-Tetradec-2-enoyl-CoA <=> (S)-3-Hydroxytetradecanoyl-CoA. (S)-3-Hydroxytetradecanoyl-CoA <=> trans-Tetradec-2-enoyl-CoA + H2O (R04740, EC 4.2.1.17). Catalysed by enoyl-CoA hydratase: IC762_11890; 3-hydroxyacyl-CoA dehydrogenase / enoyl-CoA hydratase / 3-hydroxybutyryl-CoA epimerase: IC762_08375, IC762_14280, IC762_33535.
7. (S)-3-Hydroxytetradecanoyl-CoA <=> 3-Oxotetradecanoyl-CoA. (S)-3-Hydroxytetradecanoyl-CoA + NAD+ <=> 3-Oxotetradecanoyl-CoA + NADH (R04739, EC 1.1.1.35). Catalysed by 3-hydroxyacyl-CoA dehydrogenase / enoyl-CoA hydratase / 3-hydroxybutyryl-CoA epimerase: IC762_08375, IC762_14280, IC762_33535; 3-hydroxyacyl-CoA dehydrogenase: IC762_33880.
8. 3-Oxotetradecanoyl-CoA <=> Lauroyl-CoA + Acetyl-CoA. Reaction R03858. No gene is listed for this step.
9. Lauroyl-CoA <=> 2-trans-Dodecenoyl-CoA. Lauroyl-CoA + FAD <=> 2-trans-Dodecenoyl-CoA + FADH2 (R03857, EC 1.3.8.7, 1.3.8.8, 1.3.99.-). Catalysed by acyl-CoA dehydrogenase: IC762_03525, IC762_06580, IC762_11415, IC762_11450, IC762_14255, IC762_14640, IC762_15145, IC762_16340, IC762_18395, IC762_22165, IC762_28230, IC762_28415, IC762_34765; long-chain-acyl-CoA dehydrogenase: IC762_14275; acyl-CoA dehydrogenase: IC762_08365.
10. 2-trans-Dodecenoyl-CoA <=> (S)-3-Hydroxydodecanoyl-CoA. (S)-3-Hydroxydodecanoyl-CoA <=> 2-trans-Dodecenoyl-CoA + H2O (R04170, EC 4.2.1.17). Catalysed by enoyl-CoA hydratase: IC762_11890; 3-hydroxyacyl-CoA dehydrogenase / enoyl-CoA hydratase / 3-hydroxybutyryl-CoA epimerase: IC762_08375, IC762_14280, IC762_33535.
11. (S)-3-Hydroxydodecanoyl-CoA <=> 3-Oxododecanoyl-CoA. (S)-3-Hydroxydodecanoyl-CoA + NAD+ <=> 3-Oxododecanoyl-CoA + NADH + H+ (R04741, EC 1.1.1.35). Catalysed by 3-hydroxyacyl-CoA dehydrogenase / enoyl-CoA hydratase / 3-hydroxybutyryl-CoA epimerase: IC762_08375, IC762_14280, IC762_33535; 3-hydroxyacyl-CoA dehydrogenase: IC762_33880.
12. 3-Oxododecanoyl-CoA <=> Decanoyl-CoA + Acetyl-CoA. Reaction R04742. No gene is listed for this step.
13. Decanoyl-CoA <=> trans-Dec-2-enoyl-CoA. Decanoyl-CoA + FAD <=> trans-Dec-2-enoyl-CoA + FADH2 (R04754, EC 1.3.8.7, 1.3.8.8, 1.3.99.-). Catalysed by acyl-CoA dehydrogenase: IC762_03525, IC762_06580, IC762_11415, IC762_11450, IC762_14255, IC762_14640, IC762_15145, IC762_16340, IC762_18395, IC762_22165, IC762_28230, IC762_28415, IC762_34765; long-chain-acyl-CoA dehydrogenase: IC762_14275; acyl-CoA dehydrogenase: IC762_08365.
14. trans-Dec-2-enoyl-CoA <=> (S)-Hydroxydecanoyl-CoA. (S)-Hydroxydecanoyl-CoA <=> trans-Dec-2-enoyl-CoA + H2O (R04744, EC 4.2.1.17). Catalysed by enoyl-CoA hydratase: IC762_11890; 3-hydroxyacyl-CoA dehydrogenase / enoyl-CoA hydratase / 3-hydroxybutyryl-CoA epimerase: IC762_08375, IC762_14280, IC762_33535.
15. (S)-Hydroxydecanoyl-CoA <=> 3-Oxodecanoyl-CoA. (S)-Hydroxydecanoyl-CoA + NAD+ <=> 3-Oxodecanoyl-CoA + NADH + H+ (R04743, EC 1.1.1.35). Catalysed by 3-hydroxyacyl-CoA dehydrogenase: IC762_33880.
16. 3-Oxodecanoyl-CoA <=> Octanoyl-CoA + Acetyl-CoA. Reaction R03778. No gene is listed for this step.
17. Octanoyl-CoA <=> trans-Oct-2-enoyl-CoA. Octanoyl-CoA + FAD <=> trans-Oct-2-enoyl-CoA + FADH2 (R03777, EC 1.3.8.7, 1.3.8.8, 1.3.99.-). Catalysed by acyl-CoA dehydrogenase: IC762_03525, IC762_06580, IC762_11415, IC762_11450, IC762_14255, IC762_14640, IC762_15145, IC762_16340, IC762_18395, IC762_22165, IC762_28230, IC762_28415, IC762_34765; long-chain-acyl-CoA dehydrogenase: IC762_14275; acyl-CoA dehydrogenase: IC762_08365.
18. trans-Oct-2-enoyl-CoA <=> (S)-3-Hydroxyoctanoyl-CoA. (S)-3-Hydroxyoctanoyl-CoA <=> trans-Oct-2-enoyl-CoA + H2O (R04746, EC 4.2.1.17). Catalysed by enoyl-CoA hydratase: IC762_11890; 3-hydroxyacyl-CoA dehydrogenase / enoyl-CoA hydratase / 3-hydroxybutyryl-CoA epimerase: IC762_08375, IC762_14280, IC762_33535.
19. (S)-3-Hydroxyoctanoyl-CoA <=> 3-Oxooctanoyl-CoA. (S)-3-Hydroxyoctanoyl-CoA + NAD+ <=> 3-Oxooctanoyl-CoA + NADH + H+ (R04745, EC 1.1.1.35). Catalysed by 3-hydroxyacyl-CoA dehydrogenase / enoyl-CoA hydratase / 3-hydroxybutyryl-CoA epimerase: IC762_08375, IC762_14280, IC762_33535; 3-hydroxyacyl-CoA dehydrogenase: IC762_33880.
20. 3-Oxooctanoyl-CoA <=> Hexanoyl-CoA + Acetyl-CoA. Reaction R04747. No gene is listed for this step.
21. Hexanoyl-CoA <=> trans-Hex-2-enoyl-CoA. Hexanoyl-CoA + FAD <=> trans-Hex-2-enoyl-CoA + FADH2 (R04751, EC 1.3.8.7, 1.3.8.8, 1.3.99.-). Catalysed by acyl-CoA dehydrogenase: IC762_03525, IC762_06580, IC762_11415, IC762_11450, IC762_14255, IC762_14640, IC762_15145, IC762_16340, IC762_18395, IC762_22165, IC762_28230, IC762_28415, IC762_34765; long-chain-acyl-CoA dehydrogenase: IC762_14275; acyl-CoA dehydrogenase: IC762_08365.
22. trans-Hex-2-enoyl-CoA <=> (S)-Hydroxyhexanoyl-CoA. (S)-Hydroxyhexanoyl-CoA <=> trans-Hex-2-enoyl-CoA + H2O (R04749, EC 4.2.1.17). Catalysed by enoyl-CoA hydratase: IC762_11890; 3-hydroxyacyl-CoA dehydrogenase / enoyl-CoA hydratase / 3-hydroxybutyryl-CoA epimerase: IC762_08375, IC762_14280, IC762_33535.
23. (S)-Hydroxyhexanoyl-CoA <=> 3-Oxohexanoyl-CoA. (S)-Hydroxyhexanoyl-CoA + NAD+ <=> 3-Oxohexanoyl-CoA + NADH + H+ (R04748, EC 1.1.1.35). Catalysed by 3-hydroxyacyl-CoA dehydrogenase / enoyl-CoA hydratase / 3-hydroxybutyryl-CoA epimerase: IC762_08375, IC762_14280, IC762_33535; 3-hydroxyacyl-CoA dehydrogenase: IC762_33880.
24. 3-Oxohexanoyl-CoA <=> Butanoyl-CoA + Acetyl-CoA. Acetyl-CoA + Butanoyl-CoA <=> CoA + 3-Oxohexanoyl-CoA (R01177, EC 2.3.1.9). Catalysed by acetyl-CoA C-acetyltransferase: IC762_02970, IC762_07445, IC762_08370, IC762_11390, IC762_15125, IC762_15210, IC762_21660, IC762_25575, IC762_29075, IC762_33090, IC762_33540.
25. Butanoyl-CoA <=> Crotonoyl-CoA. Butanoyl-CoA + FAD <=> FADH2 + Crotonoyl-CoA (R01175, EC 1.3.8.7, 1.3.99.-). Catalysed by acyl-CoA dehydrogenase: IC762_03525, IC762_06580, IC762_11415, IC762_11450, IC762_14255, IC762_14640, IC762_15145, IC762_16340, IC762_18395, IC762_22165, IC762_28230, IC762_28415, IC762_34765; acyl-CoA dehydrogenase: IC762_08365.
26. Crotonoyl-CoA <=> (S)-3-Hydroxybutanoyl-CoA. (S)-3-Hydroxybutanoyl-CoA <=> Crotonoyl-CoA + H2O (R03026, EC 4.2.1.150, 4.2.1.17). Catalysed by enoyl-CoA hydratase: IC762_11890; short-chain-enoyl-CoA hydratase: IC762_18380; 3-hydroxyacyl-CoA dehydrogenase / enoyl-CoA hydratase / 3-hydroxybutyryl-CoA epimerase: IC762_08375, IC762_14280, IC762_33535.
27. (S)-3-Hydroxybutanoyl-CoA <=> Acetoacetyl-CoA. (S)-3-Hydroxybutanoyl-CoA + NAD+ <=> Acetoacetyl-CoA + NADH + H+ (R01975, EC 1.1.1.35). Catalysed by 3-hydroxyacyl-CoA dehydrogenase / enoyl-CoA hydratase / 3-hydroxybutyryl-CoA epimerase: IC762_08375, IC762_14280, IC762_33535; 3-hydroxyacyl-CoA dehydrogenase: IC762_33880.
28. Acetoacetyl-CoA <=> Acetyl-CoA. 2 Acetyl-CoA <=> CoA + Acetoacetyl-CoA (R00238, EC 2.3.1.9). Catalysed by acetyl-CoA C-acetyltransferase: IC762_02970, IC762_07445, IC762_08370, IC762_11390, IC762_15125, IC762_15210, IC762_21660, IC762_25575, IC762_29075, IC762_33090, IC762_33540.

## Reaction sequence 3
1. CO2 + D-Ribulose 1,5-bisphosphate <=> 3-Phospho-D-glycerate. D-Ribulose 1,5-bisphosphate + CO2 + H2O <=> 2 3-Phospho-D-glycerate (R00024, EC 4.1.1.39). Catalysed by ribulose-bisphosphate carboxylase large chain: IC762_13390; ribulose-bisphosphate carboxylase small chain: IC762_13395.
2. 3-Phospho-D-glycerate <=> 3-Phospho-D-glyceroyl phosphate. ATP + 3-Phospho-D-glycerate <=> ADP + 3-Phospho-D-glyceroyl phosphate (R01512, EC 2.7.2.3). Catalysed by phosphoglycerate kinase: IC762_05190.
3. 3-Phospho-D-glyceroyl phosphate <=> D-Glyceraldehyde 3-phosphate. D-Glyceraldehyde 3-phosphate + Orthophosphate + NAD+ <=> 3-Phospho-D-glyceroyl phosphate + NADH + H+ (R01061, EC 1.2.1.12). Catalysed by glyceraldehyde 3-phosphate dehydrogenase (phosphorylating): gap (IC762_05195).
4. D-Glyceraldehyde 3-phosphate <=> Glycerone phosphate (R01015, EC 5.3.1.1). Catalysed by triosephosphate isomerase (TIM): IC762_19510.
5. D-Glyceraldehyde 3-phosphate + Glycerone phosphate <=> D-Fructose 1,6-bisphosphate. D-Fructose 1,6-bisphosphate <=> Glycerone phosphate + D-Glyceraldehyde 3-phosphate (R01068, EC 4.1.2.13). Catalysed by fructose-bisphosphate aldolase, class I: IC762_05180; fructose-bisphosphate aldolase, class II: IC762_05185, IC762_13385.
6. D-Fructose 1,6-bisphosphate <=> D-Fructose 6-phosphate. D-Fructose 1,6-bisphosphate + H2O <=> D-Fructose 6-phosphate + Orthophosphate (R00762, EC 3.1.3.11). Catalysed by fructose-1,6-bisphosphatase I: IC762_13370; fructose-1,6-bisphosphatase II / sedoheptulose-1,7-bisphosphatase: glpX (IC762_17120).
7. D-Fructose 6-phosphate + D-Glyceraldehyde 3-phosphate <=> D-Erythrose 4-phosphate + D-Xylulose 5-phosphate (R01067, EC 2.2.1.1). Catalysed by transketolase: tkt (IC762_05200), tkt (IC762_13380).
8. D-Erythrose 4-phosphate + Glycerone phosphate <=> Sedoheptulose 1,7-bisphosphate. Sedoheptulose 1,7-bisphosphate <=> Glycerone phosphate + D-Erythrose 4-phosphate (R01829, EC 4.1.2.13). Catalysed by fructose-bisphosphate aldolase, class I: IC762_05180; fructose-bisphosphate aldolase, class II: IC762_05185, IC762_13385.
9. From the product of step 7: D-Erythrose 4-phosphate + D-Fructose 6-phosphate <=> Sedoheptulose 7-phosphate + D-Glyceraldehyde 3-phosphate. Sedoheptulose 7-phosphate + D-Glyceraldehyde 3-phosphate <=> D-Erythrose 4-phosphate + D-Fructose 6-phosphate (R08575, EC 2.2.1.2). Catalysed by transaldolase / glucose-6-phosphate isomerase: IC762_27525.
10. From the product of step 8: Sedoheptulose 1,7-bisphosphate <=> Sedoheptulose 7-phosphate. Sedoheptulose 1,7-bisphosphate + H2O <=> Sedoheptulose 7-phosphate + Orthophosphate (R01845, EC 3.1.3.11, 3.1.3.37). Catalysed by fructose-1,6-bisphosphatase II / sedoheptulose-1,7-bisphosphatase: glpX.
11. Sedoheptulose 7-phosphate + D-Glyceraldehyde 3-phosphate <=> D-Ribose 5-phosphate + D-Xylulose 5-phosphate (R01641, EC 2.2.1.1). Catalysed by transketolase: tkt.
12. D-Ribose 5-phosphate <=> D-Ribulose 5-phosphate (R01056, EC 5.3.1.6). Catalysed by ribose 5-phosphate isomerase A: rpiA (IC762_14470).
13. From the product of step 11: D-Xylulose 5-phosphate <=> D-Ribulose 5-phosphate. D-Ribulose 5-phosphate <=> D-Xylulose 5-phosphate (R01529, EC 5.1.3.1). Catalysed by ribulose-phosphate 3-epimerase: IC762_23390.
14. D-Ribulose 5-phosphate <=> D-Ribulose 1,5-bisphosphate. ATP + D-Ribulose 5-phosphate <=> ADP + D-Ribulose 1,5-bisphosphate (R01523, EC 2.7.1.19). Catalysed by phosphoribulokinase: IC762_13375.

## Reaction sequence 4
1. Acetyl-CoA + Oxaloacetate <=> Citrate. Citrate + CoA <=> Acetyl-CoA + H2O + Oxaloacetate (R00351, EC 2.3.3.1). Catalysed by citrate synthase: IC762_03270, IC762_03275, gltA (IC762_19730).
2. Citrate <=> Isocitrate. Citrate <=> cis-Aconitate + H2O (R01325, EC 4.2.1.3). Catalysed by aconitate hydratase: acnA (IC762_01885). Then: Isocitrate <=> cis-Aconitate + H2O (R01900, EC 4.2.1.3). Catalysed by aconitate hydratase: acnA. Alternatively: Citrate <=> Isocitrate (R01324, EC 4.2.1.3). Catalysed by aconitate hydratase: acnA.
3. Isocitrate <=> 2-Oxoglutarate. Isocitrate + NADP+ <=> Oxalosuccinate + NADPH + H+ (R01899, EC 1.1.1.42). Catalysed by isocitrate dehydrogenase: IC762_23805. Then: Oxalosuccinate <=> 2-Oxoglutarate + CO2 (R00268, EC 1.1.1.42). Catalysed by isocitrate dehydrogenase: IC762_23805. Alternatively: Isocitrate + NADP+ <=> 2-Oxoglutarate + CO2 + NADPH + H+ (R00267, EC 1.1.1.42). Catalysed by isocitrate dehydrogenase: IC762_23805.
4. 2-Oxoglutarate + Enzyme N6-(lipoyl)lysine => [Dihydrolipoyllysine-residue succinyltransferase] S-succinyldihydrolipoyllysine. 2-Oxoglutarate + Thiamin diphosphate <=> 3-Carboxy-1-hydroxypropyl-ThPP + CO2 (R00621, EC 1.2.4.2). Catalysed by 2-oxoglutarate dehydrogenase E1 component: IC762_01950. Then: 3-Carboxy-1-hydroxypropyl-ThPP + Enzyme N6-(lipoyl)lysine <=> [Dihydrolipoyllysine-residue succinyltransferase] S-succinyldihydrolipoyllysine + Thiamin diphosphate (R03316, EC 1.2.4.2). Catalysed by 2-oxoglutarate dehydrogenase E1 component: IC762_01950. Alternatively: 2-Oxoglutarate + Enzyme N6-(lipoyl)lysine <=> [Dihydrolipoyllysine-residue succinyltransferase] S-succinyldihydrolipoyllysine + CO2 (R01700, EC 1.2.4.2). Catalysed by 2-oxoglutarate dehydrogenase E1 component: IC762_01950.
5. [Dihydrolipoyllysine-residue succinyltransferase] S-succinyldihydrolipoyllysine => Succinyl-CoA + Enzyme N6-(dihydrolipoyl)lysine. Succinyl-CoA + Enzyme N6-(dihydrolipoyl)lysine <=> CoA + [Dihydrolipoyllysine-residue succinyltransferase] S-succinyldihydrolipoyllysine (R02570, EC 2.3.1.61). Catalysed by 2-oxoglutarate dehydrogenase E2 component (dihydrolipoamide succinyltransferase): odhB (IC762_01955).
6. Enzyme N6-(dihydrolipoyl)lysine <=> Enzyme N6-(lipoyl)lysine. Enzyme N6-(dihydrolipoyl)lysine + NAD+ <=> Enzyme N6-(lipoyl)lysine + NADH + H+ (R07618, EC 1.8.1.4). Catalysed by dihydrolipoyl dehydrogenase: IC762_01965, lpdA (IC762_04905), lpdA (IC762_19390).
- Alternative to steps 4-5: 2-Oxoglutarate <=> Succinyl-CoA. 2 Reduced ferredoxin + Succinyl-CoA + CO2 + 2 H+ <=> 2 Oxidized ferredoxin + 2-Oxoglutarate + CoA (R01197, EC 1.2.7.11, 1.2.7.3). Catalysed by 2-oxoglutarate/2-oxoacid ferredoxin oxidoreductase subunit alpha: IC762_27485; 2-oxoglutarate/2-oxoacid ferredoxin oxidoreductase subunit beta: IC762_27490.
7. Succinyl-CoA <=> Succinate. ATP + Succinate + CoA <=> ADP + Orthophosphate + Succinyl-CoA (R00405, EC 6.2.1.5). Catalysed by succinyl-CoA synthetase alpha subunit: sucD (IC762_01945); succinyl-CoA synthetase beta subunit: sucC (IC762_01935).
8. Succinate <=> Fumarate. Quinone + Succinate <=> Hydroquinone + Fumarate (R02164, EC 1.3.5.1). Catalysed by succinate dehydrogenase flavoprotein subunit: IC762_01600; succinate dehydrogenase iron-sulfur subunit: IC762_01595; succinate dehydrogenase cytochrome b subunit: sdhC (IC762_01610); succinate dehydrogenase membrane anchor subunit: sdhD (IC762_01605); succinate dehydrogenase subunit D: IC762_05065.
9. Fumarate <=> (S)-Malate. (S)-Malate <=> Fumarate + H2O (R01082, EC 4.2.1.2). Catalysed by fumarate hydratase, class I: IC762_24015; fumarate hydratase, class II: fumC (IC762_26410).
10. (S)-Malate <=> Oxaloacetate. (S)-Malate + NAD+ <=> Oxaloacetate + NADH + H+ (R00342, EC 1.1.1.37). Catalysed by malate dehydrogenase: mdh (IC762_01930).

## Reaction sequence 5 (genes listed for only part of it)
1. GTP <=> Formamidopyrimidine nucleoside triphosphate. GTP + H2O <=> Formamidopyrimidine nucleoside triphosphate (R00428, EC 3.5.4.16). Catalysed by GTP cyclohydrolase IA: folE (IC762_22580).
2. Formamidopyrimidine nucleoside triphosphate <=> 2,5-Diaminopyrimidine nucleoside triphosphate. Formamidopyrimidine nucleoside triphosphate + H2O <=> 2,5-Diaminopyrimidine nucleoside triphosphate + Formate (R05046, EC 3.5.4.16). Catalysed by GTP cyclohydrolase IA: folE.
3. 2,5-Diaminopyrimidine nucleoside triphosphate <=> 2,5-Diamino-6-(5'-triphosphoryl-3',4'-trihydroxy-2'-oxopentyl)-amino-4-oxopyrimidine (R05048, EC 3.5.4.16). Catalysed by GTP cyclohydrolase IA: folE.
4. 2,5-Diamino-6-(5'-triphosphoryl-3',4'-trihydroxy-2'-oxopentyl)-amino-4-oxopyrimidine <=> 7,8-Dihydroneopterin 3'-triphosphate. 7,8-Dihydroneopterin 3'-triphosphate + H2O <=> 2,5-Diamino-6-(5'-triphosphoryl-3',4'-trihydroxy-2'-oxopentyl)-amino-4-oxopyrimidine (R04639, EC 3.5.4.16). Catalysed by GTP cyclohydrolase IA: folE.
5. 7,8-Dihydroneopterin 3'-triphosphate <=> Dihydroneopterin phosphate. Reaction R04638. No gene is listed for this step.
6. Dihydroneopterin phosphate <=> 7,8-Dihydroneopterin. Reaction R04621. No gene is listed for this step.
- Alternative to steps 5-6: 7,8-Dihydroneopterin 3'-triphosphate <=> 7,8-Dihydroneopterin. 7,8-Dihydroneopterin 3'-triphosphate + 3 H2O <=> 7,8-Dihydroneopterin + 3 Orthophosphate (R04620, EC 3.1.3.1). Catalysed by alkaline phosphatase D: IC762_01500.
7. 7,8-Dihydroneopterin <=> 6-(Hydroxymethyl)-7,8-dihydropterin. 7,8-Dihydroneopterin <=> Glycolaldehyde + 6-(Hydroxymethyl)-7,8-dihydropterin (R03504, EC 4.1.2.25). Catalysed by 7,8-dihydroneopterin aldolase/epimerase/oxygenase: folB (IC762_11980).
8. 6-(Hydroxymethyl)-7,8-dihydropterin <=> 6-Hydroxymethyl-7,8-dihydropterin diphosphate. ATP + 6-(Hydroxymethyl)-7,8-dihydropterin <=> AMP + 6-Hydroxymethyl-7,8-dihydropterin diphosphate (R03503, EC 2.7.6.3). Catalysed by 2-amino-4-hydroxy-6-hydroxymethyldihydropteridine diphosphokinase: folK (IC762_11975).
9. From the product of step 7: 6-(Hydroxymethyl)-7,8-dihydropterin <=> Dihydropteroate. 6-(Hydroxymethyl)-7,8-dihydropterin + 4-Aminobenzoate <=> Dihydropteroate + H2O (R03066, EC 2.5.1.15). Catalysed by dihydropteroate synthase: folP (IC762_11985).
10. From the product of step 8: 6-Hydroxymethyl-7,8-dihydropterin diphosphate <=> Dihydropteroate. 6-Hydroxymethyl-7,8-dihydropterin diphosphate + 4-Aminobenzoate <=> Diphosphate + Dihydropteroate (R03067, EC 2.5.1.15). Catalysed by dihydropteroate synthase: folP.
11. Dihydropteroate <=> Dihydrofolate. ATP + Dihydropteroate + L-Glutamate <=> ADP + Orthophosphate + Dihydrofolate (R02237, EC 6.3.2.12, 6.3.2.17). Catalysed by dihydrofolate synthase / folylpolyglutamate synthase: IC762_00370.
12. Dihydrofolate <=> Tetrahydrofolate. Tetrahydrofolate + NAD+ <=> Dihydrofolate + NADH + H+ (R00936, EC 1.5.1.3). Catalysed by dihydrofolate reductase: IC762_26360. Alternatively: Tetrahydrofolate + NADP+ <=> Dihydrofolate + NADPH + H+ (R00939, EC 1.5.1.3). Catalysed by dihydrofolate reductase: IC762_26360.

## Reaction sequence 6
1. beta-D-Glucose 6-phosphate <=> D-Glucono-1,5-lactone 6-phosphate. beta-D-Glucose 6-phosphate + NADP+ <=> D-Glucono-1,5-lactone 6-phosphate + NADPH + H+ (R02736, EC 1.1.1.363, 1.1.1.49). Catalysed by glucose-6-phosphate 1-dehydrogenase: IC762_27535. Alternatively: beta-D-Glucose 6-phosphate + NAD+ <=> D-Glucono-1,5-lactone 6-phosphate + NADH + H+ (R10907, EC 1.1.1.363). Catalysed by glucose-6-phosphate 1-dehydrogenase: IC762_27535.
2. D-Glucono-1,5-lactone 6-phosphate <=> 6-Phospho-D-gluconate. D-Glucono-1,5-lactone 6-phosphate + H2O <=> 6-Phospho-D-gluconate (R02035, EC 3.1.1.31). Catalysed by 6-phosphogluconolactonase: pgl (IC762_27540); 6-phosphogluconolactonase: IC762_07810.

Name of this pathway: Metabolic pathways - Bradyrhizobium genosp. L
KEGG pathway bgk01100
Class: Pathway map
